# Cardiolipin Biosynthesis CL(i-12:0/18:2(9Z,11Z)/a-17:0/i-22:0)[rac] (SMP0588384)

Organism: Rattus norvegicus
Category: Metabolite Pathway / Metabolic
Propagated by homology from SMP0353567

## Summary
Cardiolipin (CL) is an important component of the inner mitochondrial membrane where it constitutes about 20% of the total lipid composition. It is essential for the optimal function of numerous enzymes that are involved in mitochondrial energy metabolism (Wikipedia). Cardiolipin biosynthesis occurs mainly in the mitochondria, but there also exists an alternative synthesis route for CDP-diacylglycerol that takes place in the endoplasmic reticulum. This second route may supplement this pathway. All membrane-localized enzymes are coloured dark green in the image. First, dihydroxyacetone phosphate (or glycerone phosphate) from glycolysis is used by the cytosolic enzyme glycerol-3-phosphate dehydrogenase [NAD(+)] to synthesize sn-glycerol 3-phosphate. Second, the mitochondrial outer membrane enzyme glycerol-3-phosphate acyltransferase esterifies an acyl-group to the sn-1 position of sn-glycerol 3-phosphate to form 1-acyl-sn-glycerol 3-phosphate (lysophosphatidic acid or LPA). Third, the enzyme 1-acyl-sn-glycerol-3-phosphate acyltransferase converts LPA into phosphatidic acid (PA or 1,2-diacyl-sn-glycerol 3-phosphate) by esterifying an acyl-group to the sn-2 position of the glycerol backbone. PA is then transferred to the inner mitochondrial membrane to continue cardiolipin synthesis. Fourth, magnesium-dependent phosphatidate cytidylyltransferase catalyzes the conversion of PA into CDP-diacylglycerol. Fifth, CDP-diacylglycerol--glycerol-3-phosphate 3-phosphatidyltransferase synthesizes phosphatidylglycerophosphate (PGP). Sixth, phosphatidylglycerophosphatase and protein-tyrosine phosphatase dephosphorylates PGP to form phosphatidylglycerol (PG). Last, cardiolipin synthase catalyzes the synthesis of cardiolipin by transferring a phosphatidyl group from a second CDP-diacylglycerol to PG. It requires a divalent metal cation cofactor.

## Reactions among these elements
1. Dihydroxyacetone phosphate + NADH => Glycerol 3-phosphate + NAD; catalysed by Glycerol-3-phosphate dehydrogenase [NAD(+)], cytoplasmic
2. Isododecanoyl-CoA + Glycerol 3-phosphate => Coenzyme A + LysoPA(i-12:0/0:0); catalysed by Glycerol-3-phosphate acyltransferase
3. LysoPA(i-12:0/0:0) + (9Z,11Z)-Octadecadienoyl-CoA => PA(i-12:0/18:2(9Z,11Z)) + Coenzyme A; catalysed by 1-Acyl-sn-glycerol-3-phosphate acyltransferase epsilon
4. Cytidine triphosphate + PA(i-12:0/18:2(9Z,11Z)) => Pyrophosphate + CDP-DG(i-12:0/18:2(9Z,11Z)); catalysed by Phosphatidate cytidylyltransferase 2
5. CDP-DG(i-12:0/18:2(9Z,11Z)) + Glycerol 3-phosphate => PGP(i-12:0/18:2(9Z,11Z)) + Cytidine monophosphate; catalysed by CDP-diacylglycerol--glycerol-3-phosphate 3-phosphatidyltransferase, mitochondrial

## Proteins
Glycerol-3-phosphate dehydrogenase [NAD(+)], cytoplasmic (Gpd1, Q5I0F4); Phosphatidate cytidylyltransferase 2 (Cds2, Q91XU8); Phosphatidylglycerophosphatase and protein-tyrosine phosphatase 1 (Ptpmt1, P0C089); Glycerol-3-phosphate acyltransferase; 1-Acyl-sn-glycerol-3-phosphate acyltransferase epsilon; CDP-diacylglycerol--glycerol-3-phosphate 3-phosphatidyltransferase, mitochondrial; Cardiolipin synthase

## Genes in the diagram
Gpd1l, Gpat2, Agpat3, Pgs1, Crls1

## Metabolites
(9Z,11Z)-Octadecadienoyl-CoA; CDP-DG(a-17:0/i-22:0); CDP-DG(i-12:0/18:2(9Z,11Z)); Coenzyme A; Cytidine monophosphate; Cytidine triphosphate; Dihydroxyacetone phosphate; Glycerol 3-phosphate; Hydrogen Ion; Isododecanoyl-CoA; LysoPA(i-12:0/0:0); NAD; NADH; PA(i-12:0/18:2(9Z,11Z)); PG(16:0/16:0); PGP(i-12:0/18:2(9Z,11Z)); Phosphate; Pyrophosphate; Water

## References
PMID 15057822, PMID 22673903, PMID 15489334, PMID 15632090